1196167.3 (emmamglass/PATHGENN): Transport
Organism: Listeria monocytogenes serotype 1/2a str. 10-4754
33 reactions.
The model file names no subsystems; reactions are grouped by the subsystem or pathway that their identifiers have in BiGG, VMH, KEGG or MetaCyc, so a group may be only a fragment of its pathway.

1. L-leucine transport via diffusion (extracellular to periplasm) (rxn08786_c)
   L-Leucine [extracellular] => L-Leucine [cytosol]

2. L-histidine transport via diffusion (extracellular to periplasm) (rxn08721_c)
   L-Histidine [extracellular] => L-Histidine [cytosol]

3. Potassium uptake (rxn05206_c), EC 1.A.1.-.-
   K+ [extracellular] => K+ [cytosol]

4. L-lysine transport via diffusion (extracellular to periplasm) (rxn08856_c)
   L-Lysine [extracellular] => L-Lysine [cytosol]

5. - (rxn32502_c)
   L-Glutamate [extracellular] + L-Proline [extracellular] => L-Glutamate [cytosol] + L-Proline [cytosol]

6. phosphate transport via diffusion (extracellular to periplasm) (rxn09121_c)
   Phosphate [extracellular] => Phosphate [cytosol]

7. magnesium transport in/out via permease (no H+) (rxn05616_c), EC 1.A.35.-.-
   Mg [extracellular] => Mg [cytosol]

8. Nicotinamide Transport (rxn10867_c)
   Nicotinamide [extracellular] => Nicotinamide [cytosol]

9. Hypoxanthine transport via diffusion (extracellular to periplasm) (rxn08737_c)
   HYXN [extracellular] => HYXN [cytosol]

10. L-arginine transport via diffusion (extracellular to periplasm) (rxn08155_c)
   L-Arginine [extracellular] => L-Arginine [cytosol]

11. tryptophan uptake (rxn05222_c)
   L-Tryptophan [extracellular] => L-Tryptophan [cytosol]

12. L-methionine transport via diffusion (extracellular to periplasm) (rxn08920_c)
   L-Methionine [extracellular] => L-Methionine [cytosol]

13. Riboflavin permease (rxn05224_c)
   Riboflavin [extracellular] => Riboflavin [cytosol]

14. L-tyrosine transport via diffusion (extracellular to periplasm) (rxn09339_c)
   L-Tyrosine [extracellular] => L-Tyrosine [cytosol]

15. Folate Transport (Plasma Membrane) (rxn29888_c)
   Folate [extracellular] => Folate [cytosol]

16. Trans-Rxnavi-26433.Ce.Brachyexp.2-Deoxyribose_2-Deoxyribose (rxn29369_c)
   Thyminose [extracellular] => Thyminose [cytosol]

17. cobalt (Co+2) transport via diffusion (extracellular to periplasm) (rxn08241_c)
   Co2+ [extracellular] => Co2+ [cytosol]

18. L-Leucine Transport In Via Sodium Symport (rxn05240_c)
   L-Leucine [extracellular] + Na+ [extracellular] => L-Leucine [cytosol] + Na+ [cytosol]

19. Pyridoxine active transporter (COG3601_c)
   H2O [cytosol] + ATP [cytosol] + Pyridoxol [extracellular] => ADP [cytosol] + Phosphate [cytosol] + H+ [cytosol] + Pyridoxol [cytosol]

20. L-isoleucine transport via diffusion (extracellular to periplasm) (rxn08747_c)
   L-Isoleucine [extracellular] => L-Isoleucine [cytosol]

21. calcium (Ca+2) transport via diffusion (extracellular to periplasm) (rxn08186_c)
   Ca2+ [extracellular] => Ca2+ [cytosol]

22. TRANS-RXN0-240.cp (rxn29122_c)
   BIOT [extracellular] => BIOT [cytosol]

23. manganese transport in via permease (no H+) (rxn08947_c)
   Mn2+ [extracellular] => Mn2+ [cytosol]

24. chloride (Cl-1) transport via diffusion (extracellular to periplasm) (rxn08234_c)
   Cl- [extracellular] => Cl- [cytosol]

25. Trans-Rxnbwi-115362.Ce.Maizeexp.Val_Val (rxn05245_c)
   L-Valine [extracellular] => L-Valine [cytosol]

26. L-cysteine transport via diffusion (extracellular to periplasm) (rxn08284_c)
   L-Cysteine [extracellular] => L-Cysteine [cytosol]

27. L-serine transport via diffusion (extracellular to periplasm) (rxn09248_c)
   L-Serine [extracellular] => L-Serine [cytosol]

28. Trans-Rxnbwi-115362.Ce.Maizeexp.Asn_Asn (rxn05220_c)
   L-Asparagine [extracellular] => L-Asparagine [cytosol]

29. Trans-Rxnbwi-115362.Ce.Maizeexp.Gly_Gly (rxn05218_c)
   Glycine [extracellular] => Glycine [cytosol]

30. glucose transport via diffusion (extracellular to periplasm) (rxn08617_c)
   D-Glucose [extracellular] => D-Glucose [cytosol]

31. L-glutamine transport via diffusion (extracellular to periplasm) (rxn08625_c)
   L-Glutamine [extracellular] => L-Glutamine [cytosol]

32. L-phenylalanine transport via diffusion (extracellular to periplasm) (rxn09118_c)
   L-Phenylalanine [extracellular] => L-Phenylalanine [cytosol]

33. L-threonine transport via diffusion (extracellular to periplasm) (rxn09307_c)
   L-Threonine [extracellular] => L-Threonine [cytosol]